SRR9275272.asm1 (Gibbons-Lab/2021_microbiome_course_data): Vitamin B6 metabolism
Organism: an organism or community that the file does not name
3 reactions and 2 genes.
The model file names no subsystems; reactions are grouped by the subsystem or pathway that their identifiers have in BiGG, VMH, KEGG or MetaCyc, so a group may be only a fragment of its pathway.

reaction | equation | compartment | EC | gene rule | PMID
Pyridoxamine-pyruvic transaminase | Pyridoxamine + Pyruvate <-> L-Alanine + Pyridoxal | cytosol | - | - | -
Pyridoxine:NADP+ 4-oxidoreductase | H+ + NADPH + Pyridoxal -> NADP+ + Pyridoxine | cytosol | 1.1.1.65 | k141_61_87 | -
Pyridoxine oxidase | O2 + Pyridoxine -> Hydrogen peroxide + Pyridoxal | cytosol | 1.1.3.12, 1.4.3.5 | k141_6_44 | -